Organism: Homo sapiens
Category: Metabolic

Steps
1. NADH + Dihydroxyacetone phosphate + Hydrogen Ion => NAD + Glycerol 3-phosphate; catalysed by Glycerol-3-phosphate dehydrogenase [NAD(+)], cytoplasmic (GPD1)
2. Linoleoyl-CoA + Glycerol 3-phosphate => Coenzyme A + LPA(18:2(9Z,12Z)/0:0); catalysed by Glycerol-3-phosphate acyltransferase 1, mitochondrial (GPAM)
3. LPA(18:2(9Z,12Z)/0:0) + Adrenoyl-CoA => Coenzyme A + PA(18:2(9Z,12Z)/22:4(7Z,10Z,13Z,16Z)); catalysed by 1-acyl-sn-glycerol-3-phosphate acyltransferase alpha (AGPAT1)
4. PA(18:2(9Z,12Z)/22:4(7Z,10Z,13Z,16Z)) + Water => DG(18:2(9Z,12Z)/22:4(7Z,10Z,13Z,16Z)/0:0) + Phosphate; catalysed by Phosphatidate phosphatase LPIN1 (LPIN1)
5. Arachidonyl-CoA + DG(18:2(9Z,12Z)/22:4(7Z,10Z,13Z,16Z)/0:0) => Coenzyme A + TG(18:2(9Z,12Z)/22:4(7Z,10Z,13Z,16Z)/20:4(5Z,8Z,11Z,14Z)); catalysed by Diacylglycerol O-acyltransferase 1 (DGAT1)

Linked pathways
Glycolysis via Dihydroxyacetone phosphate

Proteins
Glycerol-3-phosphate acyltransferase 1, mitochondrial (GPAM, Q9HCL2); Glycerol-3-phosphate dehydrogenase [NAD(+)], cytoplasmic (GPD1, P21695); 1-acyl-sn-glycerol-3-phosphate acyltransferase alpha (AGPAT1, Q99943); Diacylglycerol O-acyltransferase 1 (DGAT1, O75907); Phosphatidate phosphatase LPIN1 (LPIN1, Q14693)

Metabolites
Adrenoyl-CoA; Arachidonyl-CoA; Coenzyme A; DG(18:2(9Z,12Z)/22:4(7Z,10Z,13Z,16Z)/0:0); Dihydroxyacetone phosphate; Glycerol 3-phosphate; Hydrogen Ion; LPA(18:2(9Z,12Z)/0:0); Linoleoyl-CoA; NAD; NADH; PA(18:2(9Z,12Z)/22:4(7Z,10Z,13Z,16Z)); Phosphate; TG(18:2(9Z,12Z)/22:4(7Z,10Z,13Z,16Z)/20:4(5Z,8Z,11Z,14Z)); Water

Summary
A triglyceride (TG, triacylglycerol, TAG, or triacylglyceride) is an ester derived from glycerol and three fatty acids. Triglycerides are the main constituents of body fat in humans and other animals, as well as vegetable fat. They are also present in the blood to enable the bidirectional transference of adipose fat and blood glucose from the liver, and are a major component of human skin oils. (Wikipedia) De novo biosynthesis of triglycerides is also known as the phosphatidic acid pathway, and it is mainly associated with the liver and adipose tissue. All membrane-localized enzymes are coloured dark green in the image. First, dihydroxyacetone phosphate (or glycerone phosphate) from glycolysis is used by the cytosolic enzyme glycerol-3-phosphate dehydrogenase [NAD(+)] to synthesize sn-glycerol 3-phosphate. Second, the mitochondrial outer membrane enzyme glycerol-3-phosphate acyltransferase esterifies an acyl-group to the sn-1 position of sn-glycerol 3-phosphate to form 1-acyl-sn-glycerol 3-phosphate (lysophosphatidic acid or LPA). The next three steps are localized to the endoplasmic reticulum membrane. The enzyme 1-acyl-sn-glycerol-3-phosphate acyltransferase converts LPA into phosphatidic acid (1,2-diacyl-sn-glycerol 3-phosphate) by esterifying an acyl-group to the sn-2 position of the glycerol backbone. Next, magnesium-dependent phosphatidate phosphatase catalyzes the conversion of phosphatidic acid into diacylglycerol. Last, the enzyme diacylglycerol O-acyltransferase synthesizes triacylglycerol from diacylglycerol and a fatty acyl-CoA.

References
PMID 18238778, PMID 21873652, PMID 16214399, PMID 8944226, PMID 24549054, PMID 7772607, PMID 14702039, PMID 17974005

Pathway: De Novo Triacylglycerol Biosynthesis TG(18:2(9Z,12Z)/22:4(7Z,10Z,13Z,16Z)/20:4(5Z,8Z,11Z,14Z)) (SMP0024330, PW025205)